R_bromii_L263 (cumbof/muODE): myo-inositol degradation I
Organism: an organism or community that the file does not name
4 reactions and 2 genes.

1. 2-Deoxy-5-keto-D-gluconic acid 6-phosphate Dihydroxyacetone phosphate-lyase (rxn01176_c0), EC 4.1.2.29
   DKHP <=> 3-Oxopropanoate + Glycerone-phosphate  (cytosol)
   Genes: NZ_DS480321_1_108

2. 3-Oxopropanoate:NAD+ oxidoreductase (decarboxylating, CoA-acetylating) (rxn00501_c0), EC 1.2.1.18
   NAD + CoA + 3-Oxopropanoate => CO2 + NADH + Acetyl-CoA  (cytosol)
   Genes: NZ_DS480327_1_38

3. 3-Oxopropanoate:NADP+ oxidoreductase (decarboxylating, CoA-acetylating) (rxn00502_c0), EC 1.2.1.18
   NADP + CoA + 3-Oxopropanoate => CO2 + NADPH + Acetyl-CoA  (cytosol)
   Genes: NZ_DS480327_1_38

4. 3-oxopropanoate:NADP+ oxidoreductase (CoA-malonylating) (rxn00532_c0), EC 1.2.1.18
   NADP + CoA + 3-Oxopropanoate <=> H+ + NADPH + Malonyl-CoA  (cytosol)
   Genes: NZ_DS480327_1_38